One subsystem of Model Exported from COBRA Toolbox (hongzhonglu/yeast_GEM_multi_omics_analysis), a genome-scale metabolic model of Saccharomyces cerevisiae S288C: 22 reactions and 22 genes.

1. 5'-methylthioadenosine phosphorylase
   5'-S-methyl-5'-thioadenosine + phosphate -> adenine + S-methyl-5-thio-alpha-D-ribose 1-phosphate  (cytoplasm)
   Genes: MEU1

2. 5-methylthioribose-1-phosphate isomerase
   S-methyl-5-thio-alpha-D-ribose 1-phosphate <-> S-methyl-5-thio-D-ribulose 1-phosphate  (cytoplasm)
   Genes: MRI1

3. 5-methylthio-5-deoxy-D-ribulose 1-phosphate dehydratase
   S-methyl-5-thio-D-ribulose 1-phosphate -> 5-(methylsulfanyl)-2,3-dioxopentyl phosphate + H2O  (cytoplasm)
   Genes: MDE1
   Note: MetaNetX ID curated (PR #220)

4. 2,3-diketo-5-methylthio-1-phosphopentane degradation reaction
   5-(methylsulfanyl)-2,3-dioxopentyl phosphate + 3 H2O -> 4-methylthio-2-oxobutanoate + formate + 6 H+ + phosphate  (cytoplasm)
   Genes: UTR4 and ADI1

5. 2-keto-4-methylthiobutyrate transamination
   4-methylthio-2-oxobutanoate + L-glutamate -> 2-oxoglutarate + L-methionine  (cytoplasm)
   Genes: BAT1 or BAT2 or ARO8 or ARO9

6. 2-aminobutanoate:2-oxoglutarate aminotransferase
   2-oxobutanoate + L-glutamate <-> 2-oxoglutarate + 2-aminobutanoate  (cytoplasm)
   Note: added after the Biolog update (PR #149); 2-aminobutanoate_N Source

7. methionine adenosyltransferase
   ATP + H2O + L-methionine -> diphosphate + phosphate + S-adenosyl-L-methionine  (cytoplasm)
   Genes: SAM2 or SAM1

8. diphthine synthase
   2-(3-amino-3-carboxypropyl)-L-histidine + S-adenosyl-L-methionine -> 2-[3-carboxy-3-(methylammonio)propyl]-L-histidine + H+ + S-adenosyl-L-homocysteine  (cytoplasm)
   Genes: DPH5

9. adenosylhomocysteinase
   H2O + S-adenosyl-L-homocysteine -> adenosine + L-homocysteine  (cytoplasm)
   Genes: SAH1

10. 5-methyltetrahydropteroyltriglutamate-homocysteine S-methyltransferase
   5-methyltetrahydropteroyltri-L-glutamic acid + L-homocysteine -> L-methionine + tetrahydropteroyltri-L-glutamic acid  (cytoplasm)
   Genes: MET6

11. N-Acyl-Aliphatic-L-Amino Acid Amidohydrolase
   H2O + N(alpha)-acetyl-L-methionine <-> acetate + L-methionine  (cytoplasm)
   Note: added after the Biolog update (PR #149); N(alpha)-acetyl-L-methionine_S Source

12. methionine synthase
   5-methyltetrahydrofolate + L-homocysteine -> L-methionine + THF  (cytoplasm)
   Genes: MET6
   Note: model.S(601,584) curated (PR #222)

13. O4-succinyl-L-homoserine:hydrogen sulfide S-(3-amino-3-carboxypropyl)transferase; O-succinyl-L-homoserine succinate-lyase (adding hydrogen sulfide)
   hydrogen sulfide + O-succinyl-L-homoserine <-> L-homocysteine + succinate  (cytoplasm)
   Genes: STR2 or HSU1 or YML082W

14. O-succinylhomoserine lyase (L-cysteine)
   L-cysteine + O-succinyl-L-homoserine <-> H+ + L-cystathionine + succinate  (cytoplasm)
   Genes: HSU1 or YML082W or CYS3

15. cystathionine g-lyase
   H2O + L-cystathionine -> 2-oxobutanoate + ammonium + L-cysteine  (cytoplasm)
   Genes: CYS3

16. cystathionine gamma-synthase
   L-cysteine + O-acetyl-L-homoserine -> acetate + H+ + L-cystathionine  (cytoplasm)
   Genes: STR2

17. Amino-Acid N-Acetyltransferase
   CoA + H+ + N-acetyl-L-cysteine <-> acetyl-CoA + L-cysteine  (cytoplasm)

18. homoserine O-trans-acetylase
   acetyl-CoA + L-homoserine -> CoA + O-acetyl-L-homoserine  (cytoplasm)
   Genes: MET2

19. serine O-acetyltransferase
   acetyl-CoA + L-serine -> CoA + O-acetyl-L-serine  (cytoplasm)
   Genes: ARD1 and NAT1 and NAT5

20. O-Succinyl-L-homoserine succinate-lyase (deaminating; 2-oxobutanoate-forming)
   H2O + O-succinyl-L-homoserine -> 2-oxobutanoate + ammonium + H+ + succinate  (cytoplasm)
   Genes: HSU1 or YML082W
   Note: added after new annotation (PR #142) | rxnDirection curated (PR #227)

21. 3-Sulfino-L-alanine 4-carboxy-lyase
   H2O + 3-sulfino-L-alanine -> H+ + L-alanine + sulphite  (cytoplasm)

22. L-cysteate bisulfite-lyase (deaminating)
   H2O + L-cysteate -> ammonium + H+ + pyruvate + sulphite  (cytoplasm)

Subsystem: Cysteine and methionine metabolism